One subsystem of blankName (saracardoso/Metabolic_Models), a genome-scale metabolic model of Homo sapiens: 18 reactions and 18 genes.

- 2-amino-3-oxoadipate + H+ -> 5-aminolevulinate + CO2 in the mitochondria. MAR04657 (EC 2.3.1.37), encoded by ALAS1 or ALAS2 or CPNE7. PMID 7592562. Closed in the default model.
- 2 5-aminolevulinate -> H+ + 2 H2O + porphobilinogen in the cytosol. MAR04744 (EC 4.2.1.24), encoded by ALAD. PMID 15144063, 2394940.
- H2O + 4 porphobilinogen -> 4 H+ + hydroxymethylbilane + 4 NH3 in the cytosol. MAR04746 (EC 2.5.1.61), encoded by HMBS. PMID 1418238.
- hydroxymethylbilane -> H2O + uroporphyrinogen III in the cytosol. MAR04748 (EC 4.2.1.75), encoded by UROS. PMID 3138984, 6466301, 7092213.
- 4 H+ + uroporphyrinogen III -> 4 CO2 + coproporphyrinogen III in the cytosol. MAR04750 (EC 4.1.1.37), encoded by UROD.
- coproporphyrinogen III + 2 H+ + O2 -> 2 CO2 + 2 H2O + protoporphyrinogen IX in the cytosol. MAR04752 (EC 1.3.3.3), encoded by CPOX. PMID 11248690, 16176984, 16239244.
- 3 O2 + protoporphyrinogen IX -> 3 H2O2 + protoporphyrin in the cytosol. MAR04757 (EC 1.3.3.4), encoded by PPOX.
- coproporphyrin III + 6 H+ <-> coproporphyrinogen III in the cytosol. MAR04770, no gene assigned. PMID 11281297.
- 6 H+ + uroporphyrin I <-> uroporphyrinogen III in the cytosol. MAR04769, no gene assigned. PMID 11281297.
- H2O + uroporphyrinogen I <-> hydroxymethylbilane in the cytosol. MAR04771, no gene assigned.
- 3 O2 + protoporphyrinogen IX -> 3 H2O2 + protoporphyrin in the mitochondria. MAR04755 (EC 1.3.3.4), encoded by PPOX. PMID 14535846, 16621625, 9578577. Closed in the default model.
- Fe2+ [mitochondria] + protoporphyrin [mitochondria] -> 2 H+ [cytosol] + heme [mitochondria]. MAR04758 (EC 4.99.1.1), encoded by FECH. PMID 11175906, 11215517, 11853551, 11947230, 1624416, 182145, 2310748, 3196293, 3702737, 406931, 6425295, 7309736, 8818224, 9712849, 9808757.
- biliverdin + H+ + NADH -> bilirubin + NAD+ in the cytosol. MAR04764 (EC 1.3.1.24), encoded by BLVRB or BLVRA.
- 4 H+ + uroporphyrinogen I -> 4 CO2 + coproporphyrinogen I in the cytosol. MAR04772 (EC 4.1.1.37), encoded by UROD. PMID 17360334.
- coproporphyrin I + 6 H+ <-> coproporphyrinogen I in the cytosol. MAR04773, no gene assigned. PMID 11281297.
- biliverdin + H+ + NADPH -> bilirubin + NADP+ in the cytosol. MAR08634 (EC 1.5.1.30, 1.3.1.24), encoded by BLVRB or BLVRA. Closed in the default model.
- 4 Fe2+ + 4 H+ + O2 -> 4 Fe3+ + 2 H2O in the extracellular. MAR03991 (EC 1.16.3.1), encoded by CP or HPS3 or FXN or FTH1 or FTMT. PMID 16405854, 2154449, 9162052, 9722559.
- ascorbate + 2 Fe3+ -> dehydroascorbic acid + 2 Fe2+ + 2 H+ in the extracellular. MAR06395 (EC 1.-.-.-), encoded by CYBRD1. Closed in the default model.

Genes: CP, HPS3, FXN, FTH1, FTMT, ALAS1, ALAS2, CPNE7, ALAD, HMBS, UROS, UROD, CPOX, PPOX, FECH, BLVRB, BLVRA, CYBRD1

Subsystem: Porphyrin metabolism